Reactions with no subsystem in Collinsella sp. MS5 (part 1 of 2)
Subsystem of 1499681.0 (lanl/friendlyNets), a genome-scale metabolic model of Collinsella sp. MS5. It holds 176 reactions and 156 genes.

1. DNA replication (rxn13783_c0)
   → DNA replication  (cytosol)
   Genes: (MBU9063445.1 and MBU9062556.1 and (MBU9062540.1 or MBU9062403.1) and MBU9062718.1 and MBU9063200.1 and (MBU9063408.1 or MBU9062552.1) and MBU9063153.1 and MBU9063271.1 and MBU9062551.1 and MBU9063199.1 and MBU9063427.1 and MBU9062555.1 and MBU9063076.1 and MBU9063442.1 and MBU9062348.1) or MBU9063063.1

2. biomass (bio1)
   0.00719528 Siroheme + 0.0251172 Phosphatidylglycerol dioctadecanoyl + 0.00719528 Sulfate + 0.00309563 Stearoyllipoteichoic acid (n=24), linked, glucose substituted + 0.0251172 phosphatidylethanolamine dioctadecanoyl + 0.00719528 Heme + 0.00719528 Putrescine + 0.0251172 Stearoylcardiolipin (B. subtilis) + 0.00719528 Spermidine + 0.00309563 tcam + 0.00719528 Ca2+ + 0.00719528 GSH + 0.00719528 Zn2+ + 0.00309563 Stearoyllipoteichoic acid (n=24), linked, D-alanine substituted + 0.323695 L-Lysine + 0.0116907 dGTP + 0.00719528 S-Adenosyl-L-methionine + 0.409331 Glycine + 0.176189 L-Phenylalanine + RNA transcription + Protein biosynthesis + 0.161028 L-Proline + 0.00719528 Calomide + 0.00719528 Mn2+ + 0.00719528 Tetrahydrofolate + 0.00719528 FAD + 0.0544956 L-Tryptophan + 0.0151845 TTP + 0.0424026 GTP + 0.00309563 glycerol teichoic acid (n=45), linked, unsubstituted + 0.11104 L-Tyrosine + 0.186842 L-Threonine + 0.00309563 Stearoyllipoteichoic acid (n=24), linked, unsubstituted + 0.267561 L-Alanine + 0.0261242 CTP + 0.261005 L-Glutamine + 41.2914 ATP + 0.00719528 NADP + 0.056954 L-Cysteine + 0.00719528 Fe2+ + 0.00719528 BIOT + 0.193398 L-Arginine + 0.34746 L-Leucine + 0.00719528 UDP-N-acetylglucosamine + 0.00719528 CoA + 0.00719528 ACP + 0.00309563 Stearoyllipoteichoic acid (n=24), linked, N-acetyl-D-glucosamine + 0.148326 L-Aspartate + 0.00719528 TPP + 0.00309563 glycerol teichoic acid (n=45), linked, D-ala substituted + 0.00719528 Mg + 0.00309563 Bactoprenyl diphosphate + 0.00719528 NAD + DNA replication + 0.261005 L-Glutamate + 0.00309563 Peptidoglycan polymer (n subunits) + 0.0151845 dATP + 0.00719528 FMN + 0.00719528 K+ + 0.216753 L-Serine + 0.00719528 Menaquinone 8 + 0.307716 L-Valine + 0.148326 L-Asparagine + 41.257 H+ + 0.0819482 L-Histidine + 0.113498 L-Methionine + 0.00719528 Cl- + 0.0116907 dCTP + 0.00719528 Riboflavin + 0.270429 L-Isoleucine + 0.0282247 UTP + 0.00719528 5-Methyltetrahydrofolate + 0.00719528 fe3 + 0.00719528 10-Formyltetrahydrofolate + 0.00309563 glycerol teichoic acid (n=45), linked, glucose substituted + 0.00719528 Ubiquinone-8 + 0.00719528 Co2+ + 0.00719528 Cu2+ + 0.00719528 Pyridoxal phosphate + 0.00719528 2-Demethylmenaquinone 8 → Biomass + 0.00719528 Cobinamide + 41.2498 Phosphate + 0.00719528 apo-ACP + 0.00719528 Dimethylbenzimidazole + 41.257 ADP + 0.0123825 Peptidoglycan polymer (n-1 subunits) + 45.354 H2O + 0.184897 PPi  (cytosol)

3. Teichoic acid (glucose substituted) export (rxn10195_c0), EC 3.6.3.40
   Prenol-45n teichoic acid-glucose substituted + Peptidoglycan polymer (n-1 subunits) ⇌ glycerol teichoic acid (n=45), linked, glucose substituted + H+ + Undecaprenylphosphate  (cytosol)
   Genes: MBU9063341.1

4. Teichoic acid (unsubstituted) export (rxn10194_c0), EC 3.6.3.40
   Prenol-45n teichoic acid + Peptidoglycan polymer (n-1 subunits) ⇌ glycerol teichoic acid (n=45), linked, unsubstituted + H+ + Undecaprenylphosphate  (cytosol)
   Genes: MBU9063341.1

5. Teichoic acid (D-alanine substituted) export (rxn10196_c0), EC 3.6.3.40
   Prenol-45n teichoic acid-alanine substituted + Peptidoglycan polymer (n-1 subunits) ⇌ glycerol teichoic acid (n=45), linked, D-ala substituted + H+ + Undecaprenylphosphate  (cytosol)
   Genes: MBU9063341.1

6. Peptidoglycan subunit synthesis (rxn10199_c0)
   Undecaprenyl-diphospho-N-acetylmuramoyl--N-acetylglucosamine-L-ala-D-glu-meso-2-6-diaminopimeloyl-D-ala-D-ala + Peptidoglycan polymer (n-1 subunits) ⇌ Bactoprenyl diphosphate + Peptidoglycan polymer (n subunits)  (cytosol)
   Genes: MBU9062782.1

7. aminopeptidase (rxn12637_c0), EC 3.4.13.18
   gly-asp-L + H2O ⇌ Glycine + L-Aspartate  (cytosol)
   Genes: MBU9063728.1 or MBU9062793.1 or MBU9063010.1 or MBU9063106.1

8. Gly-Phe aminopeptidase (rxn12846_c0), EC 3.4.11.2
   Gly-Phe + H2O ⇌ L-Phenylalanine + Glycine  (cytosol)
   Genes: MBU9063728.1 or MBU9062793.1 or MBU9063010.1 or MBU9063106.1

9. aminopeptidase (rxn12641_c0), EC 3.4.13.18
   L-alanylglycine + H2O ⇌ L-Alanine + Glycine  (cytosol)
   Genes: MBU9063728.1 or MBU9062793.1 or MBU9063010.1 or MBU9063106.1

10. Gly-Try aminopeptidase (rxn12847_c0), EC 3.4.11.2
   Gly-Tyr + H2O ⇌ Glycine + L-Tyrosine  (cytosol)
   Genes: MBU9063728.1 or MBU9062793.1 or MBU9063010.1 or MBU9063106.1

11. aminopeptidase (rxn12646_c0), EC 3.4.13.18
   Gly-Gln + H2O ⇌ Glycine + L-Glutamine  (cytosol)
   Genes: MBU9063728.1 or MBU9062793.1 or MBU9063010.1 or MBU9063106.1

12. Gly-Cys aminopeptidase (rxn12844_c0), EC 3.4.11.2
   Gly-Cys + H2O ⇌ Glycine + L-Cysteine  (cytosol)
   Genes: MBU9063728.1 or MBU9062793.1 or MBU9063010.1 or MBU9063106.1

13. methionyl aminopeptidase (rxn12634_c0)
   gly-glu-L + H2O ⇌ L-Glutamate + Glycine  (cytosol)
   Genes: MBU9063728.1 or MBU9062793.1 or MBU9063010.1 or MBU9063106.1

14. 10-Formyltetrahydrofolate:L-glutamate ligase (ADP-forming) (rxn01210_c0), EC 6.3.2.12, 6.3.2.17
   10-Formyltetrahydrofolate + ATP + L-Glutamate → Phosphate + 10-Formyl-THF-L-glutamate + ADP + H+  (cytosol)
   Genes: MBU9063009.1 and MBU9063009.1

15. methionyl aminopeptidase (rxn12640_c0)
   ala-L-glu-L + H2O ⇌ L-Glutamate + L-Alanine  (cytosol)
   Genes: MBU9063728.1 or MBU9062793.1 or MBU9063010.1 or MBU9063106.1

16. methionyl aminopeptidase (rxn12644_c0)
   ala-L-Thr-L + H2O ⇌ L-Threonine + L-Alanine  (cytosol)
   Genes: MBU9063728.1 or MBU9062793.1 or MBU9063010.1 or MBU9063106.1

17. aminopeptidase (rxn12639_c0), EC 3.4.13.18
   Ala-Gln + H2O ⇌ L-Alanine + L-Glutamine  (cytosol)
   Genes: MBU9063728.1 or MBU9062793.1 or MBU9063010.1 or MBU9063106.1

18. aminopeptidase (rxn12633_c0), EC 3.4.13.18
   ala-L-asp-L + H2O ⇌ L-Alanine + L-Aspartate  (cytosol)
   Genes: MBU9063728.1 or MBU9062793.1 or MBU9063010.1 or MBU9063106.1

19. aminopeptidase (rxn12642_c0), EC 3.4.13.18
   Ala-His + H2O ⇌ L-Alanine + L-Histidine  (cytosol)
   Genes: MBU9063728.1 or MBU9062793.1 or MBU9063010.1 or MBU9063106.1

20. methionyl aminopeptidase (rxn12636_c0)
   met-L-ala-L + H2O + H+ ⇌ L-Alanine + L-Methionine  (cytosol)
   Genes: MBU9063728.1 or MBU9062793.1 or MBU9063010.1 or MBU9063106.1

21. aminopeptidase (rxn12635_c0), EC 3.4.13.18
   Gly-Met + H2O ⇌ Glycine + L-Methionine  (cytosol)
   Genes: MBU9063728.1 or MBU9062793.1 or MBU9063010.1 or MBU9063106.1

22. Gly-Leu aminopeptidase (rxn12845_c0), EC 3.4.11.2
   Gly-Leu + H2O ⇌ Glycine + L-Leucine  (cytosol)
   Genes: MBU9063728.1 or MBU9062793.1 or MBU9063010.1 or MBU9063106.1

23. methionyl aminopeptidase (rxn12645_c0)
   gly-asn-L + H2O ⇌ Glycine + L-Asparagine  (cytosol)
   Genes: MBU9063728.1 or MBU9062793.1 or MBU9063010.1 or MBU9063106.1

24. 1-tetradecanoyl-sn-glycerol 3-phosphate O-acyltransferase (n-C14:0) (rxn08084_c0), EC 2.3.1.51
   Myristoyl-ACP + 1-tetradecanoyl-sn-glycerol 3-phosphate + H+ → ACP + 1,2-ditetradecanoyl-sn-glycerol 3-phosphate  (cytosol)
   Genes: MBU9063203.1

25. acyl-[acyl-carrier-protein] synthetase  (n-C16:1) (rxn08017_c0), EC 6.2.1.20
   hexadecenoate + ATP + ACP → Hexadecenoyl-ACP + PPi + AMP + 2 H+  (cytosol)
   Genes: MBU9063074.1 or MBU9063578.1

26. laurate-[acyl-carrier-protein] ligase (rxn08020_c0), EC 6.2.1.20
   ddca + ATP + ACP → PPi + AMP + H+ + Dodecanoyl-ACP  (cytosol)
   Genes: MBU9063074.1 or MBU9063578.1

27. glycerol-3-phosphate acyltransferase (C12:0) (rxn08546_c0), EC 2.3.1.15
   Glycerol-3-phosphate + Dodecanoyl-ACP → 1-dodecanoyl-sn-glycerol 3-phosphate + ACP  (cytosol)
   Genes: MBU9063074.1 or MBU9063578.1

28. acyl-[acyl-carrier-protein] synthetase  (n-C14:1) (rxn08015_c0), EC 6.2.1.20
   tetradecenoate + ATP + ACP → PPi + AMP + 2 H+ + Tetradecenoyl-ACP  (cytosol)
   Genes: MBU9063074.1 or MBU9063578.1

29. glycerol-3-phosphate acyltransferase (C14:1) (rxn08548_c0), EC 2.3.1.15
   Tetradecenoyl-ACP + 2 H+ + Glycerol-3-phosphate → 1-tetradec-7-enoyl-sn-glycerol 3-phosphate + ACP  (cytosol)
   Genes: MBU9063074.1 or MBU9063578.1

30. CDP-diacylglycerol synthetase (n-C14:0) (rxn08307_c0), EC 2.7.7.41
   CTP + 1,2-ditetradecanoyl-sn-glycerol 3-phosphate → PPi + H+ + CDP-1,2-ditetradecanoylglycerol  (cytosol)
   Genes: MBU9063292.1

31. Phosphatidylglycerol synthase (n-C14:0) (rxn09109_c0), EC 2.7.8.5
   CDP-1,2-ditetradecanoylglycerol + Glycerol-3-phosphate ⇌ Phosphatidylglycerophosphate ditetradecanoyl + CMP  (cytosol)
   Genes: MBU9063251.1

32. diacylglycerol kinase (n-C14:1) (rxn08296_c0), EC 2.7.1.107
   1,2-Diacyl-sn-glycerol ditetradec-7-enoyl + ATP → 1,2-ditetradec-7-enoyl-sn-glycerol 3-phosphate + ADP  (cytosol)
   Genes: MBU9063261.1

33. CDP-diacylglycerol synthetase (n-C14:1) (rxn08308_c0), EC 2.7.7.41
   CTP + 1,2-ditetradec-7-enoyl-sn-glycerol 3-phosphate → CDP-1,2-ditetradec-7-enoylglycerol + PPi + H+  (cytosol)
   Genes: MBU9063292.1

34. Phosphatidylglycerol synthase (n-C14:1) (rxn09110_c0), EC 2.7.8.5
   Glycerol-3-phosphate + CDP-1,2-ditetradec-7-enoylglycerol ⇌ Phosphatidylglycerophosphate ditetradec-7-enoyl + CMP  (cytosol)
   Genes: MBU9063251.1

35. anteisoheptadecanoyl-Diacylglycerol kinase (rxn10254_c0), EC 2.7.1.107
   1,2-Dianteisoheptadecanoyl-sn-glycerol + ATP ⇌ 1,2-dianteisoheptadecanoyl-sn-glycerol 3-phosphate + ADP  (cytosol)
   Genes: MBU9063261.1

36. anteisoheptadecanoyl-phosphatidate cytidylyltransferase (rxn10221_c0), EC 2.7.7.41
   CTP + 1,2-dianteisoheptadecanoyl-sn-glycerol 3-phosphate → CDP-1,2-dianteisoheptadecanoylglycerol + PPi + H+  (cytosol)
   Genes: MBU9063292.1

37. anteisoheptadecanoyl-CDPdiacylglycerol:sn-glycerol-3-phosphate 3-phosphatidyltransferase (rxn10260_c0), EC 2.7.8.5
   Glycerol-3-phosphate + CDP-1,2-dianteisoheptadecanoylglycerol ⇌ Dianteisoheptadecanoylphosphatidylglycerophosphate + CMP  (cytosol)
   Genes: MBU9063251.1

38. NADH dehydrogenase (menaquinone-8 & 0 protons) (rxn08971_c0), EC 1.6.5.3
   Menaquinone 8 + NADH + H+ → Menaquinol 8 + NAD  (cytosol)
   Genes: MBU9062114.1

39. 13-methyl-3-oxo-tetra-decanoyl-ACP:NADP+ oxidoreductase (rxn05401_c0), EC 1.1.1.0
   13-methyl-3-oxo-tetra-decanoyl-ACP + NADPH + H+ ⇌ 13-methyl-3-hydroxy-tetra-decanoyl-ACP + NADP  (cytosol)
   Genes: MBU9062089.1

40. 13-methyl-3-hydroxy-tetra-decanoyl-ACP hydro-lyase (rxn05402_c0), EC 4.2.1.0
   13-methyl-3-hydroxy-tetra-decanoyl-ACP ⇌ 13-methyl-trans-tetra-dec-2-enoyl-ACP + H2O  (cytosol)
   Genes: MBU9063584.1

41. 8-methyl-3-oxo-nonanoyl-ACP:NADP+ oxidoreductase (rxn05418_c0), EC 1.1.1.0
   8-methyl-3-oxo-nonanoyl-ACP + NADPH + H+ ⇌ 8-methyl-3-hydroxy-nonanoyl-ACP + NADP  (cytosol)
   Genes: MBU9062089.1

42. NAD kinase (dTTP) (rxn10060_c0), EC 2.7.1.23
   TTP + NAD → dTDP + NADP + H+  (cytosol)
   Genes: MBU9063112.1

43. palmitoyl-lipoteichoic acid synthesis (n=24), linked, N-acetylglucosamine substituted (rxn10307_c0), EC 2.7.8.-
   Palmitoyllipoteichoic acid (n=24), linked, unsubstituted + 24 UDP-N-acetylglucosamine ⇌ Palmitoyllipoteichoic acid (n=24), linked, N-acetyl-D-glucosamine + 24 UDP  (cytosol)
   Genes: MBU9062626.1

44. methionyl aminopeptidase (rxn12638_c0)
   gly-pro-L + H2O → L-Proline + Glycine  (cytosol)
   Genes: MBU9063728.1 or MBU9062793.1 or MBU9063010.1 or MBU9063106.1

45. lactate oxidation (rxn08792_c0), EC 1.1.2.3
   L-Lactate + Ubiquinone-8 → Ubiquinol-8 + Pyruvate  (cytosol)
   Genes: MBU9062870.1 or MBU9062302.1

46. UTP:pyruvate 2-O-phosphotransferase (rxn00460_c0), EC 2.7.1.40
   UTP + Pyruvate → UDP + Phosphoenolpyruvate + H+  (cytosol)
   Genes: MBU9062283.1

47. pyruvate ferredoxin oxidoreductase (rxn05938_c0), EC 1.2.7.1
   Reducedferredoxin + CO2 + Acetyl-CoA + H+ ⇌ Oxidizedferredoxin + CoA + Pyruvate  (cytosol)
   Genes: MBU9062341.1

48. CTP:pyruvate 2-O-phosphotransferase (rxn00411_c0), EC 2.7.1.40
   Pyruvate + CTP → Phosphoenolpyruvate + H+ + CDP  (cytosol)
   Genes: MBU9062283.1

49. pyruvate carboxylase (rxn11274_c0)
   H2O + ATP + CO2 + Pyruvate → ADP + Phosphate + Oxaloacetate + 2 H+  (cytosol)

50. isopentadecanoyl-Diacylglycerol kinase (rxn10256_c0), EC 2.7.1.107
   1,2-Diisopentadecanoyl-sn-glycerol + ATP ⇌ 1,2-diisopentadecanoyl-sn-glycerol 3-phosphate + ADP  (cytosol)
   Genes: MBU9063261.1

51. isopentadecanoyl-phosphatidate cytidylyltransferase (rxn10223_c0), EC 2.7.7.41
   CTP + 1,2-diisopentadecanoyl-sn-glycerol 3-phosphate → PPi + H+ + CDP-1,2-diisopentadecanoylglycerol  (cytosol)
   Genes: MBU9063292.1

52. isopentadecanoyl-CDPdiacylglycerol:sn-glycerol-3-phosphate 3-phosphatidyltransferase (rxn10262_c0), EC 2.7.8.5
   Glycerol-3-phosphate + CDP-1,2-diisopentadecanoylglycerol ⇌ Diisopentadecanoylphosphatidylglycerophosphate + CMP  (cytosol)
   Genes: MBU9063251.1

53. anteisopentadecanoyl-lipoteichoic acid synthesis (n=24), linked, N-acetylglucosamine substituted (rxn10314_c0), EC 2.7.8.-
   Anteisopentadecanoyllipoteichoic acid (n=24), linked, unsubstituted + 24 UDP-N-acetylglucosamine ⇌ Anteisopentadecanoyllipoteichoic acid (n=24), linked, N-acetyl-D-glucosamine + 24 UDP  (cytosol)
   Genes: MBU9062626.1

54. diacylglycerol kinase (n-C18:1) (rxn08300_c0), EC 2.7.1.107
   1,2-Diacyl-sn-glycerol dioctadec-11-enoyl + ATP ⇌ 1,2-dioctadec-11-enoyl-sn-glycerol 3-phosphate + ADP  (cytosol)
   Genes: MBU9063261.1

55. CDP-diacylglycerol synthetase (n-C18:1) (rxn08312_c0), EC 2.7.7.41
   CTP + 1,2-dioctadec-11-enoyl-sn-glycerol 3-phosphate → PPi + H+ + CDP-1,2-dioctadec-11-enoylglycerol  (cytosol)
   Genes: MBU9063292.1

56. Phosphatidylglycerol synthase (n-C18:1) (rxn09114_c0), EC 2.7.8.5
   CDP-1,2-dioctadec-11-enoylglycerol + Glycerol-3-phosphate ⇌ Phosphatidylglycerophosphate dioctadec-11-enoyl + CMP  (cytosol)
   Genes: MBU9063251.1

57. diacylglycerol kinase (n-C16:0) (rxn08297_c0), EC 2.7.1.107
   1,2-Diacyl-sn-glycerol dihexadecanoyl + ATP → 1,2-dihexadecanoyl-sn-glycerol 3-phosphate + ADP  (cytosol)
   Genes: MBU9063261.1

58. CDP-diacylglycerol synthetase (n-C16:0) (rxn08309_c0), EC 2.7.7.41
   CTP + 1,2-dihexadecanoyl-sn-glycerol 3-phosphate → PPi + H+ + CDP-1,2-dihexadecanoylglycerol  (cytosol)
   Genes: MBU9063292.1

59. Phosphatidylglycerol synthase (n-C16:0) (rxn09111_c0), EC 2.7.8.5
   CDP-1,2-dihexadecanoylglycerol + Glycerol-3-phosphate ⇌ Phosphatidylglycerophosphate dihexadecanoyl + CMP  (cytosol)
   Genes: MBU9063251.1

60. 4-methyl-3-oxo-pentanoyl-ACP:NADP+ oxidoreductase (rxn05410_c0), EC 1.1.1.0
   4-methyl-3-oxo-pentanoyl-ACP + NADPH + H+ ⇌ 4-methyl-3-hydroxy-pentanoyl-ACP + NADP  (cytosol)
   Genes: MBU9062089.1

61. 10-methyl-3-oxo-undecanoyl-ACP:NADP+ oxidoreductase (rxn05422_c0), EC 1.1.1.0
   10-methyl-3-oxo-undecanoyl-ACP + NADPH + H+ ⇌ 10-methyl-3-hydroxy-undecanoyl-ACP + NADP  (cytosol)
   Genes: MBU9062089.1

62. 5-methyl-3-oxo-hexanoyl-ACP:NADP+ oxidoreductase (rxn05385_c0), EC 1.1.1.0
   5-methyl-3-oxo-hexanoyl-ACP + NADPH + H+ ⇌ 5-methyl-3-hydroxy-hexanoyl-ACP + NADP  (cytosol)
   Genes: MBU9062089.1

63. Undecaprenyl-diphospho-N-acetylmuramoyl-(N-acetylglucosamine)- (rxn03406_c0), EC 6.3.1.2
   Undecaprenyl-diphospho-N-acetylmuramoyl-(N-acetylglucosamine)-L-alanyl-D-glutamyl-L-lysyl-D-alanyl-D-alanine + ATP + NH3 → Undecaprenyl-diphospho-N-acetylmuramoyl-(N-acetylglucosamine)-L-alanyl-D-glutaminyl-L-lysyl-D-alanyl-D-alanine + ADP + Phosphate + H+  (cytosol)
   Genes: MBU9062215.1

64. guanylate kinase (GMP:dATP) (rxn09562_c0)
   dATP + H+ + GMP ⇌ dADP + GDP  (cytosol)
   Genes: MBU9063276.1

65. RNA transcription (rxn13784_c0)
   → RNA transcription  (cytosol)
   Genes: (MBU9063568.1 or MBU9063569.1) and MBU9063075.1 and MBU9063064.1 and MBU9062787.1 and (MBU9063568.1 or MBU9063569.1) and MBU9063057.1

66. murein D,D-carboxypeptidase (murein5p4p) (periplasm) (rxn08893_c0), EC 3.4.16.4
   two linked disacharide pentapeptide and tetrapeptide murein units (uncrosslinked, middle of chain) + H2O ⇌ D-Alanine + two linked disacharide tetrapeptide murein units (uncrosslinked, middle of chain)  (cytosol)
   Genes: MBU9062123.1 or MBU9062254.1

67. murein D,D-carboxypeptidase (murein5px4p) (periplasm) (rxn08890_c0), EC 3.4.16.4
   two disacharide linked murein units, pentapeptide crosslinked tetrapeptide (A2pm->D-ala) (middle of chain) + H2O ⇌ D-Alanine + two disacharide linked murein units, tetrapeptide corsslinked tetrapeptide (A2pm->D-ala) (middle of chain)  (cytosol)
   Genes: MBU9062123.1 or MBU9062254.1

68. D-alanine-poly(phosphoribitol) ligase (rxn10191_c0), EC 6.1.1.13
   45 ATP + 45 D-Alanine + Prenol-45n teichoic acid → 45 PPi + 45 AMP + 90 H+ + Prenol-45n teichoic acid-alanine substituted  (cytosol)

69. stearoyl-lipoteichoic acid synthesis (n=24), unlinked, D-alanine substituted (rxn10318_c0)
   24 ATP + 24 D-Alanine + Stearoyllipoteichoic acid (n=24), linked, unsubstituted → 24 PPi + 24 AMP + 48 H+ + Stearoyllipoteichoic acid (n=24), linked, D-alanine substituted  (cytosol)

70. murein D,D-endopeptidase (murein4px4p) (periplasm) (rxn08895_c0)
   two disacharide linked murein units, tetrapeptide corsslinked tetrapeptide (A2pm->D-ala) (middle of chain) + H2O ⇌ two linked disacharide tetrapeptide murein units (uncrosslinked, middle of chain)  (cytosol)
   Genes: MBU9062123.1 or MBU9062254.1

71. 3-hydroxyacyl-[acyl-carrier-protein] dehydratase (n-C18:1) (rxn07980_c0), EC 4.2.1.61
   (R)-3-hydroxy-cis-vacc-11-enoyl-[acyl-carrier protein] ⇌ trans-3-cis-11-vacceoyl-[acyl-carrier protein] + H2O  (cytosol)
   Genes: MBU9063584.1

72. 7-methyl-3-oxo-octanoyl-ACP:NADP+ oxidoreductase (rxn05389_c0), EC 1.1.1.0
   7-methyl-3-oxo-octanoyl-ACP + NADPH + H+ ⇌ NADP + 7-methyl-3-hydroxy-octanoyl-ACP  (cytosol)
   Genes: MBU9062089.1

73. 7-methyl-3-hydroxy-octanoyl-ACP hydro-lyase (rxn05390_c0), EC 4.2.1.0
   7-methyl-3-hydroxy-octanoyl-ACP ⇌ 7-methyl-trans-oct-2-enoyl-ACP + H2O  (cytosol)
   Genes: MBU9063584.1

74. aldehyde dehydrogenase (aminoacetaldehyde, NAD) (rxn05735_c0)
   Aminoacetaldehyde + H2O + NAD → NADH + Glycine + 2 H+  (cytosol)
   Genes: MBU9062031.1 or MBU9062015.1

75. aminopeptidase (rxn12643_c0), EC 3.4.13.18
   Ala-Leu + H2O → L-Alanine + L-Leucine  (cytosol)
   Genes: MBU9063728.1 or MBU9062793.1 or MBU9063010.1 or MBU9063106.1

76. Protein biosynthesis (rxn13782_c0)
   → Protein biosynthesis  (cytosol)
   Genes: MBU9063566.1 or MBU9063713.1 or MBU9063542.1 or (MBU9062238.1 and MBU9063520.1 and MBU9062264.1 and MBU9063307.1 and MBU9062539.1 and MBU9063531.1 and MBU9063565.1 and MBU9063593.1 and MBU9063319.1 and MBU9062797.1 and MBU9062799.1 and MBU9063297.1 and MBU9062802.1 and MBU9061982.1 and MBU9063015.1 and MBU9062790.1 and MBU9062185.1 and MBU9062230.1 and MBU9063597.1 and MBU9063072.1 and MBU9061983.1 and MBU9063594.1 and MBU9063575.1 and MBU9062195.1 and MBU9062186.1 and MBU9063590.1 and MBU9063008.1 and MBU9062780.1 and MBU9062617.1 and MBU9063600.1 and MBU9062194.1 and MBU9062558.1 and MBU9062538.1 and MBU9062627.1 and MBU9063592.1 and MBU9062196.1 and MBU9062803.1 and MBU9063088.1 and MBU9062796.1 and MBU9063304.1 and MBU9063591.1 and MBU9063055.1 and MBU9063539.1 and (MBU9062639.1 or MBU9063100.1) and MBU9063596.1 and MBU9063155.1 and MBU9063270.1 and MBU9063599.1 and MBU9063313.1 and MBU9063543.1 and MBU9062800.1 and MBU9063308.1 and MBU9063554.1 and MBU9062801.1 and (MBU9062039.1 or MBU9062541.1) and MBU9062791.1 and MBU9063573.1 and MBU9062288.1 and MBU9063258.1 and MBU9062798.1 and MBU9062786.1 and MBU9062788.1 and MBU9063152.1 and MBU9062774.1 and MBU9063284.1 and MBU9063572.1 and MBU9062289.1 and MBU9062789.1 and MBU9063595.1 and MBU9062257.1 and MBU9063598.1 and MBU9063320.1 and MBU9063601.1)

77. 14-methyl-3-oxo-pentadecanoyl-ACP:NADP+ oxidoreductase (rxn05430_c0), EC 1.1.1.0
   14-methyl-3-oxo-pentadecanoyl-ACP + NADPH + H+ ⇌ 14-methyl-3-hydroxy-pentadecanoyl-ACP + NADP  (cytosol)
   Genes: MBU9062089.1

78. polyphosphate kinase (rxn09176_c0), EC 2.7.4.1
   ATP + Phosphate ⇌ ADP + PPi  (cytosol)
   Genes: MBU9062906.1

79. dTDP-6-deoxy-L-mannose:NADP+ 4-oxidoreductase (rxn03269_c0), EC 1.1.1.133
   GDP-L-rhamnose + NADP ⇌ GDP-4-oxo-L-rhamnose + NADPH + H+  (cytosol)
   Genes: MBU9063171.1 or MBU9063344.1